One subsystem of Halo_GEM_v2 (Halo-GEM), a genome-scale metabolic model of an organism that the file does not name: 3 reactions and 2 genes.

reaction | equation | compartment | EC | gene rule | PMID
phosphatidylcholine 2-acylhydrolase | Phosphatidylcholine + H2O <-> arachidonate + 1-Acyl-sn-glycero-3-phosphocholine | cytosol | 3.1.1.4 | TD01GL001207 | -
Glutathione: 5-HPETE oxidoreductase | (5S)-HPETE + 2 Reduced glutathione -> 5(S)-HETE + H2O + Oxidized glutathione | cytosol | 1.11.1.9 | TD01GL002792 | -
Glutathione: 15-HPETE oxidoreductase | (15S)-HPETE + 2 Reduced glutathione -> H2O + (15S)-hydroxyarachidonate + Oxidized glutathione | cytosol | 1.11.1.9 | TD01GL002792 | -

Genes: TD01GL001207, TD01GL002792

Subsystem: Arachidonic acid metabolism